A KEGG organism pathway
Organism: Enterobacteriaceae bacterium ENNIH2 (Prokaryotes > Bacteria > Enterobacteria > unclassified Enterobacteriaceae)
Derived from the reference map by orthology, which does not show that the pathway is active here.
Only part of this genome's gene assignments is listed here. (part 2 of 9)

[Reaction sequence 6]
Step 3: 6-Phospho-D-gluconate <=> D-Ribulose 5-phosphate. 6-Phospho-D-gluconate + NADP+ <=> D-Ribulose 5-phosphate + CO2 + NADPH + H+ (R01528, EC 1.1.1.44). Catalysed by 6-phosphogluconate dehydrogenase: C2U52_18470. Alternatively: 6-Phospho-D-gluconate + NAD+ <=> D-Ribulose 5-phosphate + CO2 + NADH + H+ (R10221, EC 1.1.1.343). Catalysed by 6-phosphogluconate dehydrogenase: C2U52_18470.
Step 4: D-Ribulose 5-phosphate <=> D-Xylulose 5-phosphate (R01529, EC 5.1.3.1). Catalysed by ribulose-phosphate 3-epimerase: C2U52_10280.
Step 5: From the product of step 3: D-Ribulose 5-phosphate <=> D-Ribose 5-phosphate. D-Ribose 5-phosphate <=> D-Ribulose 5-phosphate (R01056, EC 5.3.1.6). Catalysed by ribose 5-phosphate isomerase A: C2U52_13660.
Step 6: D-Ribose 5-phosphate + D-Xylulose 5-phosphate <=> Sedoheptulose 7-phosphate + D-Glyceraldehyde 3-phosphate. Sedoheptulose 7-phosphate + D-Glyceraldehyde 3-phosphate <=> D-Ribose 5-phosphate + D-Xylulose 5-phosphate (R01641, EC 2.2.1.1). Catalysed by transketolase: tkt (C2U52_13620), tkt (C2U52_16230), C2U52_29555, C2U52_29560.
Step 7: Sedoheptulose 7-phosphate + D-Glyceraldehyde 3-phosphate <=> D-Erythrose 4-phosphate + D-Fructose 6-phosphate (R08575, EC 2.2.1.2). Catalysed by transaldolase: tal (C2U52_03410), tal (C2U52_16235).
Step 8: D-Erythrose 4-phosphate + D-Xylulose 5-phosphate <=> D-Fructose 6-phosphate + D-Glyceraldehyde 3-phosphate. D-Fructose 6-phosphate + D-Glyceraldehyde 3-phosphate <=> D-Erythrose 4-phosphate + D-Xylulose 5-phosphate (R01067, EC 2.2.1.1). Catalysed by transketolase: tkt, C2U52_29555, C2U52_29560.
Step 9: D-Fructose 6-phosphate <=> alpha-D-Glucose 6-phosphate. alpha-D-Glucose 6-phosphate <=> D-Fructose 6-phosphate (R13199, EC 5.3.1.9). Catalysed by glucose-6-phosphate isomerase: C2U52_06490.
Step 10: alpha-D-Glucose 6-phosphate <=> beta-D-Glucose 6-phosphate (R02739, EC 5.1.3.15, 5.3.1.9). Catalysed by glucose-6-phosphate 1-epimerase: C2U52_20490; glucose-6-phosphate isomerase: C2U52_06490.

[Reaction sequence 7]
Step 1: Pyruvate <=> (S)-2-Acetolactate. (S)-2-Acetolactate + CO2 <=> 2 Pyruvate (R00226, EC 2.2.1.6). Catalysed by acetolactate synthase I/II/III large subunit: C2U52_02985, C2U52_07305, ilvB (C2U52_08445); acetolactate synthase I/III small subunit: C2U52_02980, C2U52_08450; acetolactate synthase II small subunit: C2U52_07300.
Step 2: (S)-2-Acetolactate <=> 3-Hydroxy-3-methyl-2-oxobutanoic acid (R05071, EC 1.1.1.86). Catalysed by ketol-acid reductoisomerase: C2U52_07265.
Step 3: 3-Hydroxy-3-methyl-2-oxobutanoic acid => (R)-2,3-Dihydroxy-3-methylbutanoate. (R)-2,3-Dihydroxy-3-methylbutanoate + NADP+ <=> 3-Hydroxy-3-methyl-2-oxobutanoic acid + NADPH + H+ (R04440, EC 1.1.1.86). Catalysed by ketol-acid reductoisomerase: C2U52_07265.
  Alternative to steps 2-3: (S)-2-Acetolactate => (R)-2,3-Dihydroxy-3-methylbutanoate. (R)-2,3-Dihydroxy-3-methylbutanoate + NADP+ <=> (S)-2-Acetolactate + NADPH + H+ (R04439, EC 1.1.1.86). Catalysed by ketol-acid reductoisomerase: C2U52_07265.
Step 4: (R)-2,3-Dihydroxy-3-methylbutanoate <=> 3-Methyl-2-oxobutanoic acid. (R)-2,3-Dihydroxy-3-methylbutanoate <=> 3-Methyl-2-oxobutanoic acid + H2O (R04441, EC 4.2.1.9). Catalysed by dihydroxy-acid dehydratase: C2U52_07290.
Step 5: 3-Methyl-2-oxobutanoic acid <=> L-Valine. L-Valine + 2-Oxoglutarate <=> 3-Methyl-2-oxobutanoic acid + L-Glutamate (R01214, EC 2.6.1.42). Catalysed by branched-chain amino acid aminotransferase: C2U52_07295.
Step 6: New starting compound: 2-Oxobutanoate <=> (S)-2-Aceto-2-hydroxybutanoate. Pyruvate + 2-Oxobutanoate <=> (S)-2-Aceto-2-hydroxybutanoate + CO2 (R08648, EC 2.2.1.6). Catalysed by acetolactate synthase I/II/III large subunit: C2U52_02985, C2U52_07305, ilvB; acetolactate synthase I/III small subunit: C2U52_02980, C2U52_08450; acetolactate synthase II small subunit: C2U52_07300.
Step 7: (S)-2-Aceto-2-hydroxybutanoate <=> (R)-3-Hydroxy-3-methyl-2-oxopentanoate (R05069, EC 1.1.1.86). Catalysed by ketol-acid reductoisomerase: C2U52_07265.
Step 8: (R)-3-Hydroxy-3-methyl-2-oxopentanoate => (R)-2,3-Dihydroxy-3-methylpentanoate. (R)-2,3-Dihydroxy-3-methylpentanoate + NADP+ <=> (R)-3-Hydroxy-3-methyl-2-oxopentanoate + NADPH + H+ (R05068, EC 1.1.1.86). Catalysed by ketol-acid reductoisomerase: C2U52_07265.
Step 9: (R)-2,3-Dihydroxy-3-methylpentanoate <=> (S)-3-Methyl-2-oxopentanoic acid. (R)-2,3-Dihydroxy-3-methylpentanoate <=> (S)-3-Methyl-2-oxopentanoic acid + H2O (R05070, EC 4.2.1.9). Catalysed by dihydroxy-acid dehydratase: C2U52_07290.
Step 10: (S)-3-Methyl-2-oxopentanoic acid <=> L-Isoleucine. L-Isoleucine + 2-Oxoglutarate <=> (S)-3-Methyl-2-oxopentanoic acid + L-Glutamate (R02199, EC 2.6.1.42). Catalysed by branched-chain amino acid aminotransferase: C2U52_07295.

[Reaction sequence 8 (genes listed for only part of it)]
Step 1: L-Methionine <=> S-Adenosyl-L-methionine. Orthophosphate + Diphosphate + S-Adenosyl-L-methionine <=> ATP + L-Methionine + H2O (R00177, EC 2.5.1.6). Catalysed by S-adenosylmethionine synthetase: metK (C2U52_13595).
Step 2: S-Adenosyl-L-methionine <=> S-Adenosylmethioninamine. S-Adenosyl-L-methionine + H+ <=> S-Adenosylmethioninamine + CO2 (R00178, EC 4.1.1.50). Catalysed by S-adenosylmethionine decarboxylase: C2U52_02760.
Step 3: S-Adenosylmethioninamine <=> 5'-Methylthioadenosine. S-Adenosylmethioninamine + Putrescine <=> 5'-Methylthioadenosine + Spermidine (R01920, EC 2.5.1.16). Catalysed by spermidine synthase: C2U52_02755.
Step 4: 5'-Methylthioadenosine <=> 5-Methylthio-D-ribose. 5'-Methylthioadenosine + H2O <=> Adenine + 5-Methylthio-D-ribose (R01401, EC 3.2.2.9). Catalysed by adenosylhomocysteine nucleosidase: C2U52_02605.
Step 5: 5-Methylthio-D-ribose <=> S-Methyl-5-thio-D-ribose 1-phosphate. ATP + 5-Methylthio-D-ribose <=> ADP + S-Methyl-5-thio-D-ribose 1-phosphate (R04143, EC 2.7.1.100). Catalysed by 5-methylthioribose kinase: C2U52_29400.
  Alternative to steps 4-5: 5'-Methylthioadenosine <=> S-Methyl-5-thio-D-ribose 1-phosphate. 5'-Methylthioadenosine + Orthophosphate <=> Adenine + S-Methyl-5-thio-D-ribose 1-phosphate (R01402, EC 2.4.2.28). Catalysed by purine-nucleoside/S-methyl-5'-thioadenosine phosphorylase / adenosine deaminase: C2U52_15140.
Step 6: S-Methyl-5-thio-D-ribose 1-phosphate <=> S-Methyl-5-thio-D-ribulose 1-phosphate (R04420, EC 5.3.1.23). Catalysed by methylthioribose-1-phosphate isomerase: mtnA (C2U52_29395).
Step 7: S-Methyl-5-thio-D-ribulose 1-phosphate <=> 2,3-Diketo-5-methylthiopentyl-1-phosphate. S-Methyl-5-thio-D-ribulose 1-phosphate <=> 2,3-Diketo-5-methylthiopentyl-1-phosphate + H2O (R07392, EC 4.2.1.109). Catalysed by methylthioribulose-1-phosphate dehydratase: C2U52_29110.
Step 8: 2,3-Diketo-5-methylthiopentyl-1-phosphate <=> 2-Hydroxy-3-keto-5-methylthiopentenyl-1-phosphate. Reaction R07393.
Step 9: 2-Hydroxy-3-keto-5-methylthiopentenyl-1-phosphate <=> 1,2-Dihydroxy-5-(methylthio)pent-1-en-3-one. Reaction R07394.
  Alternative to steps 8-9: 2,3-Diketo-5-methylthiopentyl-1-phosphate <=> 1,2-Dihydroxy-5-(methylthio)pent-1-en-3-one. 2,3-Diketo-5-methylthiopentyl-1-phosphate + H2O <=> 1,2-Dihydroxy-5-(methylthio)pent-1-en-3-one + Orthophosphate (R07395, EC 3.1.3.77). Catalysed by enolase-phosphatase E1: mtnC (C2U52_29115).
Step 10: 1,2-Dihydroxy-5-(methylthio)pent-1-en-3-one <=> 4-Methylthio-2-oxobutanoic acid. 1,2-Dihydroxy-5-(methylthio)pent-1-en-3-one + Oxygen <=> 4-Methylthio-2-oxobutanoic acid + Formate (R07364, EC 1.13.11.54). Catalysed by 1,2-dihydroxy-3-keto-5-methylthiopentene dioxygenase: C2U52_29120.
Step 11: 4-Methylthio-2-oxobutanoic acid => L-Methionine. 4-Methylthio-2-oxobutanoic acid + L-Glutamate <=> L-Methionine + 2-Oxoglutarate (R07396, EC 2.6.1.57). Catalysed by aromatic-amino-acid transaminase: C2U52_06045, C2U52_11735. Alternatively: L-Glutamine + 4-Methylthio-2-oxobutanoic acid <=> 2-Oxoglutaramate + L-Methionine (R12507, EC 2.6.1.117). Catalysed by L-glutamine---4-(methylsulfanyl)-2-oxobutanoate aminotransferase: C2U52_11700.

[Reaction sequence 9]
Step 1: L-Glutamate <=> L-Glutamyl-tRNA(Glu). tRNA(Glu) + L-Glutamate + ATP <=> L-Glutamyl-tRNA(Glu) + Diphosphate + AMP (R05578, EC 6.1.1.17). Catalysed by glutamyl-tRNA synthetase: C2U52_16390.
Step 2: L-Glutamyl-tRNA(Glu) <=> (S)-4-Amino-5-oxopentanoate. L-Glutamyl-tRNA(Glu) + NADPH + H+ <=> (S)-4-Amino-5-oxopentanoate + tRNA(Glu) + NADP+ (R04109, EC 1.2.1.70). Catalysed by glutamyl-tRNA reductase: C2U52_24410.
Step 3: (S)-4-Amino-5-oxopentanoate <=> 5-Aminolevulinate. 5-Aminolevulinate <=> (S)-4-Amino-5-oxopentanoate (R02272, EC 5.4.3.8). Catalysed by glutamate-1-semialdehyde 2,1-aminomutase: hemL (C2U52_02625).
Step 4: 5-Aminolevulinate <=> Porphobilinogen. 2 5-Aminolevulinate <=> Porphobilinogen + 2 H2O (R00036, EC 4.2.1.24). Catalysed by porphobilinogen synthase: C2U52_31060.
Step 5: Porphobilinogen <=> Hydroxymethylbilane. 4 Porphobilinogen + H2O <=> Hydroxymethylbilane + 4 Ammonia (R00084, EC 2.5.1.61). Catalysed by hydroxymethylbilane synthase: C2U52_07120.
Step 6: Hydroxymethylbilane <=> Uroporphyrinogen III. Hydroxymethylbilane <=> Uroporphyrinogen III + H2O (R03165, EC 4.2.1.75). Catalysed by uroporphyrinogen-III synthase: C2U52_07125.
Step 7: Uroporphyrinogen III <=> Coproporphyrinogen III. Uroporphyrinogen III <=> Coproporphyrinogen III + 4 CO2 (R03197, EC 4.1.1.37). Catalysed by uroporphyrinogen decarboxylase: C2U52_06680.
Step 8: Coproporphyrinogen III <=> Protoporphyrinogen IX. Coproporphyrinogen III + Oxygen <=> Protoporphyrinogen IX + 2 CO2 + 2 H2O (R03220, EC 1.3.3.3). Catalysed by coproporphyrinogen III oxidase: C2U52_16245. Alternatively: Coproporphyrinogen III + 2 S-Adenosyl-L-methionine <=> Protoporphyrinogen IX + 2 CO2 + 2 L-Methionine + 2 5'-Deoxyadenosine (R06895, EC 1.3.98.3). Catalysed by oxygen-independent coproporphyrinogen III oxidase: hemN (C2U52_07990).
Step 9: Protoporphyrinogen IX <=> Protoporphyrin. Protoporphyrinogen IX + 3 Quinone <=> Protoporphyrin + 3 Hydroquinone (R09489, EC 1.3.5.3). Catalysed by menaquinone-dependent protoporphyrinogen oxidase: C2U52_06875.
Step 10: Protoporphyrin <=> Heme. Protoporphyrin + Fe2+ <=> Heme + 2 H+ (R00310, EC 4.98.1.1). Catalysed by protoporphyrin/coproporphyrin ferrochelatase: C2U52_30395.

[Reaction sequence 10]
Step 1: 5-Phospho-alpha-D-ribose 1-diphosphate <=> 1-(5-Phospho-D-ribosyl)-ATP. 1-(5-Phospho-D-ribosyl)-ATP + Diphosphate <=> ATP + 5-Phospho-alpha-D-ribose 1-diphosphate (R01071, EC 2.4.2.17). Catalysed by ATP phosphoribosyltransferase: C2U52_18580.
Step 2: 1-(5-Phospho-D-ribosyl)-ATP <=> Phosphoribosyl-AMP. 1-(5-Phospho-D-ribosyl)-ATP + H2O <=> Phosphoribosyl-AMP + Diphosphate (R04035, EC 3.6.1.31). Catalysed by phosphoribosyl-AMP cyclohydrolase / phosphoribosyl-ATP pyrophosphohydrolase: C2U52_18545.
Step 3: Phosphoribosyl-AMP <=> 5-(5-Phospho-D-ribosylaminoformimino)-1-(5-phosphoribosyl)-imidazole-4-carboxamide. Phosphoribosyl-AMP + H2O <=> 5-(5-Phospho-D-ribosylaminoformimino)-1-(5-phosphoribosyl)-imidazole-4-carboxamide (R04037, EC 3.5.4.19). Catalysed by phosphoribosyl-AMP cyclohydrolase / phosphoribosyl-ATP pyrophosphohydrolase: C2U52_18545.
Step 4: 5-(5-Phospho-D-ribosylaminoformimino)-1-(5-phosphoribosyl)-imidazole-4-carboxamide <=> N-(5'-Phospho-D-1'-ribulosylformimino)-5-amino-1-(5''-phospho-D-ribosyl)-4-imidazolecarboxamide (R04640, EC 5.3.1.16). Catalysed by phosphoribosylformimino-5-aminoimidazole carboxamide ribotide isomerase: hisA (C2U52_18555).
Step 5: N-(5'-Phospho-D-1'-ribulosylformimino)-5-amino-1-(5''-phospho-D-ribosyl)-4-imidazolecarboxamide <=> D-erythro-1-(Imidazol-4-yl)glycerol 3-phosphate. N-(5'-Phospho-D-1'-ribulosylformimino)-5-amino-1-(5''-phospho-D-ribosyl)-4-imidazolecarboxamide + L-Glutamine <=> D-erythro-1-(Imidazol-4-yl)glycerol 3-phosphate + 1-(5'-Phosphoribosyl)-5-amino-4-imidazolecarboxamide + L-Glutamate (R04558, EC 4.3.2.10). Catalysed by imidazole glycerol-phosphate synthase subunit HisF: hisF (C2U52_18550); imidazole glycerol-phosphate synthase subunit HisH: hisH (C2U52_18560).
Step 6: D-erythro-1-(Imidazol-4-yl)glycerol 3-phosphate <=> 3-(Imidazol-4-yl)-2-oxopropyl phosphate. D-erythro-1-(Imidazol-4-yl)glycerol 3-phosphate <=> 3-(Imidazol-4-yl)-2-oxopropyl phosphate + H2O (R03457, EC 4.2.1.19). Catalysed by imidazoleglycerol-phosphate dehydratase / histidinol-phosphatase: C2U52_18565.
Step 7: 3-(Imidazol-4-yl)-2-oxopropyl phosphate <=> L-Histidinol phosphate. L-Histidinol phosphate + 2-Oxoglutarate <=> 3-(Imidazol-4-yl)-2-oxopropyl phosphate + L-Glutamate (R03243, EC 2.6.1.9). Catalysed by histidinol-phosphate aminotransferase: C2U52_18570, hisC (C2U52_20655).
Step 8: L-Histidinol phosphate <=> L-Histidinol. L-Histidinol phosphate + H2O <=> L-Histidinol + Orthophosphate (R03013, EC 3.1.3.15). Catalysed by imidazoleglycerol-phosphate dehydratase / histidinol-phosphatase: C2U52_18565; histidinol-phosphatase: C2U52_21025.
Step 9: L-Histidinol <=> L-Histidinal. L-Histidinol + NAD+ <=> L-Histidinal + NADH + H+ (R03012, EC 1.1.1.23). Catalysed by histidinol dehydrogenase: hisD (C2U52_18575).
Step 10: L-Histidinal <=> L-Histidine. L-Histidinal + H2O + NAD+ <=> L-Histidine + NADH + H+ (R01163, EC 1.1.1.23). Catalysed by histidinol dehydrogenase: hisD.

[Reaction sequence 11]
Step 1: UDP-N-acetyl-alpha-D-glucosamine <=> UDP-3-O-(3-hydroxytetradecanoyl)-N-acetylglucosamine. (3R)-3-Hydroxytetradecanoyl-[acyl-carrier protein] + UDP-N-acetyl-alpha-D-glucosamine <=> Acyl-carrier protein + UDP-3-O-(3-hydroxytetradecanoyl)-N-acetylglucosamine (R04567, EC 2.3.1.129). Catalysed by UDP-N-acetylglucosamine acyltransferase: C2U52_02500.
Step 2: UDP-3-O-(3-hydroxytetradecanoyl)-N-acetylglucosamine <=> UDP-3-O-(3-hydroxytetradecanoyl)-D-glucosamine. UDP-3-O-(3-hydroxytetradecanoyl)-N-acetylglucosamine + H2O <=> UDP-3-O-(3-hydroxytetradecanoyl)-D-glucosamine + Acetate (R04587, EC 3.5.1.108). Catalysed by UDP-3-O-[3-hydroxymyristoyl] N-acetylglucosamine deacetylase: lpxC (C2U52_02890).
Step 3: UDP-3-O-(3-hydroxytetradecanoyl)-D-glucosamine <=> UDP-2,3-bis(3-hydroxytetradecanoyl)glucosamine. UDP-3-O-(3-hydroxytetradecanoyl)-D-glucosamine + (3R)-3-Hydroxytetradecanoyl-[acyl-carrier protein] <=> UDP-2,3-bis(3-hydroxytetradecanoyl)glucosamine + Acyl-carrier protein (R04550, EC 2.3.1.191). Catalysed by UDP-3-O-[3-hydroxymyristoyl] glucosamine N-acyltransferase: lpxD (C2U52_02510).
Step 4: UDP-2,3-bis(3-hydroxytetradecanoyl)glucosamine <=> Lipid X. UDP-2,3-bis(3-hydroxytetradecanoyl)glucosamine + H2O <=> UMP + Lipid X (R04549, EC 3.6.1.54). Catalysed by UDP-2,3-diacylglucosamine hydrolase: lpxH (C2U52_30260).
Step 5: UDP-2,3-bis(3-hydroxytetradecanoyl)glucosamine + Lipid X <=> Lipid A disaccharide. UDP-2,3-bis(3-hydroxytetradecanoyl)glucosamine + Lipid X <=> UDP + Lipid A disaccharide (R04606, EC 2.4.1.182). Catalysed by lipid-A-disaccharide synthase: C2U52_02495.
Step 6: Lipid A disaccharide <=> 2,3,2'3'-Tetrakis(3-hydroxytetradecanoyl)-D-glucosaminyl-1,6-beta-D-glucosamine 1,4'-bisphosphate. ATP + Lipid A disaccharide <=> ADP + 2,3,2'3'-Tetrakis(3-hydroxytetradecanoyl)-D-glucosaminyl-1,6-beta-D-glucosamine 1,4'-bisphosphate (R04657, EC 2.7.1.130). Catalysed by tetraacyldisaccharide 4'-kinase: C2U52_27510.
Step 7: 2,3,2'3'-Tetrakis(3-hydroxytetradecanoyl)-D-glucosaminyl-1,6-beta-D-glucosamine 1,4'-bisphosphate <=> 3-Deoxy-D-manno-octulosonyl-lipid IV(A). 2,3,2'3'-Tetrakis(3-hydroxytetradecanoyl)-D-glucosaminyl-1,6-beta-D-glucosamine 1,4'-bisphosphate + CMP-3-deoxy-D-manno-octulosonate <=> 3-Deoxy-D-manno-octulosonyl-lipid IV(A) + CMP (R04658, EC 2.4.99.12). Catalysed by 3-deoxy-D-manno-octulosonic-acid transferase: C2U52_08880.
Step 8: 3-Deoxy-D-manno-octulosonyl-lipid IV(A) <=> KDO2-lipid IVA. 3-Deoxy-D-manno-octulosonyl-lipid IV(A) + CMP-3-deoxy-D-manno-octulosonate <=> KDO2-lipid IVA + CMP (R05074, EC 2.4.99.13). Catalysed by 3-deoxy-D-manno-octulosonic-acid transferase: C2U52_08880.
Step 9: KDO2-lipid IVA <=> Lauroyl-KDO2-lipid IV(A). Dodecanoyl-[acyl-carrier protein] + KDO2-lipid IVA <=> Lauroyl-KDO2-lipid IV(A) + Acyl-carrier protein (R05146, EC 2.3.1.241). Catalysed by Kdo2-lipid IVA lauroyltransferase/acyltransferase: C2U52_19745.
Step 10: Lauroyl-KDO2-lipid IV(A) <=> KDO2-lipid A. Tetradecanoyl-[acp] + Lauroyl-KDO2-lipid IV(A) <=> KDO2-lipid A + Acyl-carrier protein (R05075, EC 2.3.1.243). Catalysed by lauroyl-Kdo2-lipid IVA myristoyltransferase: msbB (C2U52_26135).

[Reaction sequence 12]
Step 1: alpha-D-Glucose <=> alpha-D-Glucose 6-phosphate. ATP + alpha-D-Glucose <=> ADP + alpha-D-Glucose 6-phosphate (R01786, EC 2.7.1.2). Catalysed by glucokinase: C2U52_16440.
Step 2: alpha-D-Glucose 6-phosphate <=> D-Fructose 6-phosphate. Reaction R13199 (C2U52_06490), as in step 9 of reaction sequence 6.
Step 3: D-Fructose 6-phosphate <=> D-Fructose 1,6-bisphosphate. ATP + D-Fructose 6-phosphate <=> ADP + D-Fructose 1,6-bisphosphate (R00756, EC 2.7.1.11). Catalysed by 6-phosphofructokinase 1: pfkA (C2U52_07665), C2U52_07875; 6-phosphofructokinase 2: C2U52_20805.
Step 4: D-Fructose 1,6-bisphosphate <=> Glycerone phosphate + D-Glyceraldehyde 3-phosphate (R01068, EC 4.1.2.13). Catalysed by fructose-bisphosphate aldolase, class II: C2U52_05885, C2U52_07860, C2U52_08745, C2U52_08750, C2U52_13635; fructose-bisphosphate aldolase, class I: C2U52_18210.
Step 5: Glycerone phosphate <=> D-Glyceraldehyde 3-phosphate. D-Glyceraldehyde 3-phosphate <=> Glycerone phosphate (R01015, EC 5.3.1.1). Catalysed by triosephosphate isomerase (TIM): C2U52_07635.
Step 6: D-Glyceraldehyde 3-phosphate <=> 3-Phospho-D-glyceroyl phosphate. D-Glyceraldehyde 3-phosphate + Orthophosphate + NAD+ <=> 3-Phospho-D-glyceroyl phosphate + NADH + H+ (R01061, EC 1.2.1.12). Catalysed by glyceraldehyde 3-phosphate dehydrogenase (phosphorylating): C2U52_20495, gap (C2U52_23045), gap (C2U52_23690).
Step 7: 3-Phospho-D-glyceroyl phosphate <=> 3-Phospho-D-glycerate. ATP + 3-Phospho-D-glycerate <=> ADP + 3-Phospho-D-glyceroyl phosphate (R01512, EC 2.7.2.3). Catalysed by phosphoglycerate kinase: C2U52_13630.
Step 8: 3-Phospho-D-glycerate <=> 2-Phospho-D-glycerate. 2-Phospho-D-glycerate <=> 3-Phospho-D-glycerate (R01518, EC 5.4.2.11, 5.4.2.12). Catalysed by 2,3-bisphosphoglycerate-dependent phosphoglycerate mutase: gpmA (C2U52_05365), C2U52_28495; 2,3-bisphosphoglycerate-independent phosphoglycerate mutase: C2U52_08965; 2,3-bisphosphoglycerate-dependent phosphoglycerate mutase: C2U52_03495.
Step 9: 2-Phospho-D-glycerate <=> Phosphoenolpyruvate. 2-Phospho-D-glycerate <=> Phosphoenolpyruvate + H2O (R00658, EC 4.2.1.11). Catalysed by enolase 1/2/3: C2U52_05390, C2U52_14330, C2U52_31135.
Step 10: Phosphoenolpyruvate <=> Pyruvate. ATP + Pyruvate <=> ADP + Phosphoenolpyruvate (R00200, EC 2.7.1.40). Catalysed by pyruvate kinase: C2U52_21015, pyk (C2U52_26130).

[Reaction sequence 13]
Step 1: L-Aspartate <=> 4-Phospho-L-aspartate. ATP + L-Aspartate <=> ADP + 4-Phospho-L-aspartate (R00480, EC 2.7.2.4). Catalysed by aspartate kinase: C2U52_06495, C2U52_22920; bifunctional aspartokinase / homoserine dehydrogenase 1: C2U52_03440; bifunctional aspartokinase / homoserine dehydrogenase 2: metL (C2U52_07520).
Step 2: 4-Phospho-L-aspartate <=> L-Aspartate 4-semialdehyde. L-Aspartate 4-semialdehyde + Orthophosphate + NADP+ <=> 4-Phospho-L-aspartate + NADPH + H+ (R02291, EC 1.2.1.11). Catalysed by aspartate-semialdehyde dehydrogenase: asd (C2U52_10055).
Step 3: L-Aspartate 4-semialdehyde <=> (2S,4S)-4-Hydroxy-2,3,4,5-tetrahydrodipicolinate. L-Aspartate 4-semialdehyde + Pyruvate <=> (2S,4S)-4-Hydroxy-2,3,4,5-tetrahydrodipicolinate + H2O (R10147, EC 4.3.3.7). Catalysed by 4-hydroxy-tetrahydrodipicolinate synthase: C2U52_07775, C2U52_12740, C2U52_16150, C2U52_22490, C2U52_22775.
Step 4: (2S,4S)-4-Hydroxy-2,3,4,5-tetrahydrodipicolinate <=> 2,3,4,5-Tetrahydrodipicolinate. 2,3,4,5-Tetrahydrodipicolinate + NAD+ + H2O <=> (2S,4S)-4-Hydroxy-2,3,4,5-tetrahydrodipicolinate + NADH + H+ (R04198, EC 1.17.1.8). Catalysed by 4-hydroxy-tetrahydrodipicolinate reductase: C2U52_03270. Alternatively: 2,3,4,5-Tetrahydrodipicolinate + NADP+ + H2O <=> (2S,4S)-4-Hydroxy-2,3,4,5-tetrahydrodipicolinate + NADPH + H+ (R04199, EC 1.17.1.8). Catalysed by 4-hydroxy-tetrahydrodipicolinate reductase: C2U52_03270.
Step 5: 2,3,4,5-Tetrahydrodipicolinate <=> N-Succinyl-2-L-amino-6-oxoheptanedioate. Succinyl-CoA + 2,3,4,5-Tetrahydrodipicolinate + H2O <=> CoA + N-Succinyl-2-L-amino-6-oxoheptanedioate (R04365, EC 2.3.1.117). Catalysed by 2,3,4,5-tetrahydropyridine-2,6-dicarboxylate N-succinyltransferase: dapD (C2U52_02575).
Step 6: N-Succinyl-2-L-amino-6-oxoheptanedioate <=> N-Succinyl-LL-2,6-diaminoheptanedioate. N-Succinyl-LL-2,6-diaminoheptanedioate + 2-Oxoglutarate <=> N-Succinyl-2-L-amino-6-oxoheptanedioate + L-Glutamate (R04475, EC 2.6.1.17). Catalysed by acetylornithine/N-succinyldiaminopimelate aminotransferase: C2U52_10365.
Step 7: N-Succinyl-LL-2,6-diaminoheptanedioate <=> LL-2,6-Diaminoheptanedioate. N-Succinyl-LL-2,6-diaminoheptanedioate + H2O <=> Succinate + LL-2,6-Diaminoheptanedioate (R02734, EC 3.5.1.18). Catalysed by succinyl-diaminopimelate desuccinylase: C2U52_16185.
Step 8: LL-2,6-Diaminoheptanedioate <=> meso-2,6-Diaminoheptanedioate (R02735, EC 5.1.1.7). Catalysed by diaminopimelate epimerase: C2U52_07095.
Step 9: meso-2,6-Diaminoheptanedioate <=> L-Lysine. meso-2,6-Diaminoheptanedioate <=> L-Lysine + CO2 (R00451, EC 4.1.1.20). Catalysed by diaminopimelate decarboxylase: C2U52_14030.

[Reaction sequence 14 (genes listed for only part of it)]
Step 1: L-Aspartate <=> 4-Phospho-L-aspartate. Reaction R00480 (C2U52_06495, C2U52_22920, C2U52_03440, metL), as in step 1 of reaction sequence 13.
Step 2: 4-Phospho-L-aspartate <=> L-Aspartate 4-semialdehyde. Reaction R02291 (asd), as in step 2 of reaction sequence 13.
Step 3: L-Aspartate 4-semialdehyde <=> L-Homoserine. L-Homoserine + NAD+ <=> L-Aspartate 4-semialdehyde + NADH + H+ (R01773, EC 1.1.1.3). Catalysed by bifunctional aspartokinase / homoserine dehydrogenase 1: C2U52_03440; bifunctional aspartokinase / homoserine dehydrogenase 2: metL. Alternatively: L-Homoserine + NADP+ <=> L-Aspartate 4-semialdehyde + NADPH + H+ (R01775, EC 1.1.1.3). Catalysed by bifunctional aspartokinase / homoserine dehydrogenase 1: C2U52_03440; bifunctional aspartokinase / homoserine dehydrogenase 2: metL.
Step 4: L-Homoserine <=> O-Succinyl-L-homoserine. Succinyl-CoA + L-Homoserine <=> CoA + O-Succinyl-L-homoserine (R01777, EC 2.3.1.46). Catalysed by homoserine O-succinyltransferase/O-acetyltransferase: C2U52_06595.
Step 5: O-Succinyl-L-homoserine <=> L-Cystathionine. O-Succinyl-L-homoserine + L-Cysteine <=> L-Cystathionine + Succinate (R03260, EC 2.5.1.48). Catalysed by cystathionine gamma-synthase: C2U52_07525.
Step 6: From the product of step 3: L-Homoserine <=> O-Phospho-L-homoserine. ATP + L-Homoserine <=> ADP + O-Phospho-L-homoserine (R01771, EC 2.7.1.39). Catalysed by homoserine kinase: C2U52_03435.
Step 7: O-Phospho-L-homoserine <=> L-Cystathionine. Reaction R13363.
Step 8: L-Cystathionine <=> L-Homocysteine. L-Cystathionine + H2O <=> L-Homocysteine + Ammonia + Pyruvate (R01286, EC 4.4.1.13). Catalysed by cysteine-S-conjugate beta-lyase: C2U52_12465, metC (C2U52_16670).
Step 9: L-Homocysteine <=> L-Methionine. 5-Methyltetrahydrofolate + L-Homocysteine <=> Tetrahydrofolate + L-Methionine (R00946, EC 2.1.1.13). Catalysed by 5-methyltetrahydrofolate--homocysteine methyltransferase: C2U52_06560. Alternatively: 5-Methyltetrahydropteroyltri-L-glutamate + L-Homocysteine <=> Tetrahydropteroyltri-L-glutamate + L-Methionine (R04405, EC 2.1.1.14). Catalysed by 5-methyltetrahydropteroyltriglutamate--homocysteine methyltransferase: C2U52_07015, C2U52_21415.

[Reaction sequence 15]
Step 1: Cob(II)yrinate a,c diamide <=> Adenosyl cobyrinate a,c diamide. 2 ATP + 2 Cob(II)yrinate a,c diamide + [Reduced NADPH---hemoprotein reductase] <=> 2 Triphosphate + 2 Adenosyl cobyrinate a,c diamide + [Oxidized NADPH---hemoprotein reductase] (R12184, EC 2.5.1.17). Catalysed by cob(I)alamin adenosyltransferase: C2U52_01570; cob(I)alamin adenosyltransferase: cobO (C2U52_24030).
Step 2: Adenosyl cobyrinate a,c diamide <=> Adenosyl cobyrinate hexaamide. Adenosyl cobyrinate a,c diamide + 4 L-Glutamine + 4 ATP + 4 H2O <=> Adenosyl cobyrinate hexaamide + 4 L-Glutamate + 4 Orthophosphate + 4 ADP (R05225, EC 6.3.5.10). Catalysed by adenosylcobyric acid synthase: C2U52_18830.
Step 3: Adenosyl cobyrinate hexaamide <=> Adenosyl cobinamide. ATP + Adenosyl cobyrinate hexaamide + (R)-1-Aminopropan-2-ol <=> ADP + Orthophosphate + Adenosyl cobinamide (R07302, EC 6.3.1.10). Catalysed by adenosylcobinamide-phosphate synthase: C2U52_18755.
Step 4: Adenosyl cobinamide <=> Adenosyl cobinamide phosphate. Adenosyl cobinamide + ATP <=> Adenosyl cobinamide phosphate + ADP (R05221, EC 2.7.1.156). Catalysed by adenosylcobinamide kinase / adenosylcobinamide-phosphate guanylyltransferase: C2U52_18835. Alternatively: Adenosyl cobinamide + GTP <=> Adenosyl cobinamide phosphate + GDP (R06558, EC 2.7.1.156). Catalysed by adenosylcobinamide kinase / adenosylcobinamide-phosphate guanylyltransferase: C2U52_18835.
  Alternative to steps 3-4: Adenosyl cobyrinate hexaamide <=> Adenosyl cobinamide phosphate. Adenosyl cobyrinate hexaamide + D-1-Aminopropan-2-ol O-phosphate + ATP <=> Adenosyl cobinamide phosphate + ADP + Orthophosphate (R06529, EC 6.3.1.10). Catalysed by adenosylcobinamide-phosphate synthase: C2U52_18755.
Step 5: Adenosyl cobinamide phosphate <=> Adenosine-GDP-cobinamide. Adenosyl cobinamide phosphate + GTP <=> Adenosine-GDP-cobinamide + Diphosphate (R05222, EC 2.7.7.62). Catalysed by adenosylcobinamide kinase / adenosylcobinamide-phosphate guanylyltransferase: C2U52_18835.
Step 6: New starting compound: Dimethylbenzimidazole <=> N1-(5-Phospho-alpha-D-ribosyl)-5,6-dimethylbenzimidazole. Nicotinate D-ribonucleotide + Dimethylbenzimidazole <=> Nicotinate + N1-(5-Phospho-alpha-D-ribosyl)-5,6-dimethylbenzimidazole + H+ (R04148, EC 2.4.2.21). Catalysed by nicotinate-nucleotide--dimethylbenzimidazole phosphoribosyltransferase: cobT (C2U52_18845).
Step 7: N1-(5-Phospho-alpha-D-ribosyl)-5,6-dimethylbenzimidazole <=> alpha-Ribazole. N1-(5-Phospho-alpha-D-ribosyl)-5,6-dimethylbenzimidazole + H2O <=> alpha-Ribazole + Orthophosphate (R04594, EC 3.1.3.73). Catalysed by alpha-ribazole phosphatase: C2U52_28950.
Step 8: Adenosine-GDP-cobinamide + alpha-Ribazole <=> Cobamide coenzyme. Cobamide coenzyme + GMP <=> Adenosine-GDP-cobinamide + alpha-Ribazole (R05223, EC 2.7.8.26). Catalysed by adenosylcobinamide-GDP ribazoletransferase: C2U52_18840.

[Reaction sequence 16]
Step 1: Malonyl-[acyl-carrier protein] <=> Malonyl-[acp] methyl ester. S-Adenosyl-L-methionine + Malonyl-[acyl-carrier protein] <=> S-Adenosyl-L-homocysteine + Malonyl-[acp] methyl ester (R09543, EC 2.1.1.197). Catalysed by malonyl-CoA O-methyltransferase: C2U52_28390.
Step 2: Malonyl-[acp] methyl ester <=> 3-Ketoglutaryl-[acp] methyl ester. Malonyl-[acp] methyl ester + Malonyl-[acyl-carrier protein] <=> 3-Ketoglutaryl-[acp] methyl ester + CO2 + Acyl-carrier protein (R10115, EC 2.3.1.179, 2.3.1.41). Catalysed by 3-oxoacyl-[acyl-carrier-protein] synthase I: C2U52_17255; 3-oxoacyl-[acyl-carrier-protein] synthase II: fabF, C2U52_19965.
Step 3: 3-Ketoglutaryl-[acp] methyl ester <=> 3-Hydroxyglutaryl-[acp] methyl ester. 3-Ketoglutaryl-[acp] methyl ester + NADPH + H+ <=> 3-Hydroxyglutaryl-[acp] methyl ester + NADP+ (R10116, EC 1.1.1.100). Catalysed by 3-oxoacyl-[acyl-carrier protein] reductase: C2U52_11155, C2U52_19955, C2U52_24855, C2U52_29435.
Step 4: 3-Hydroxyglutaryl-[acp] methyl ester <=> Enoylglutaryl-[acp] methyl ester. 3-Hydroxyglutaryl-[acp] methyl ester <=> Enoylglutaryl-[acp] methyl ester + H2O (R10117, EC 4.2.1.59). Catalysed by 3-hydroxyacyl-[acyl-carrier-protein] dehydratase: fabZ.
Step 5: Enoylglutaryl-[acp] methyl ester <=> Glutaryl-[acp] methyl ester. Enoylglutaryl-[acp] methyl ester + NADPH + H+ <=> Glutaryl-[acp] methyl ester + NADP+ (R10118, EC 1.3.1.10). Catalysed by enoyl-[acyl-carrier protein] reductase I: C2U52_23925.
Step 6: Glutaryl-[acp] methyl ester <=> 3-Ketopimeloyl-[acp] methyl ester. Glutaryl-[acp] methyl ester + Malonyl-[acyl-carrier protein] <=> 3-Ketopimeloyl-[acp] methyl ester + CO2 + Acyl-carrier protein (R10119, EC 2.3.1.179, 2.3.1.41). Catalysed by 3-oxoacyl-[acyl-carrier-protein] synthase I: C2U52_17255; 3-oxoacyl-[acyl-carrier-protein] synthase II: fabF, C2U52_19965.
Step 7: 3-Ketopimeloyl-[acp] methyl ester <=> 3-Hydroxypimeloyl-[acp] methyl ester. 3-Ketopimeloyl-[acp] methyl ester + NADPH + H+ <=> 3-Hydroxypimeloyl-[acp] methyl ester + NADP+ (R10120, EC 1.1.1.100). Catalysed by 3-oxoacyl-[acyl-carrier protein] reductase: C2U52_11155, C2U52_19955, C2U52_24855, C2U52_29435.
Step 8: 3-Hydroxypimeloyl-[acp] methyl ester <=> Enoylpimeloyl-[acp] methyl ester. 3-Hydroxypimeloyl-[acp] methyl ester <=> Enoylpimeloyl-[acp] methyl ester + H2O (R10121, EC 4.2.1.59). Catalysed by 3-hydroxyacyl-[acyl-carrier-protein] dehydratase: fabZ.
Step 9: Enoylpimeloyl-[acp] methyl ester <=> Pimeloyl-[acyl-carrier protein] methyl ester. Enoylpimeloyl-[acp] methyl ester + NADPH + H+ <=> Pimeloyl-[acyl-carrier protein] methyl ester + NADP+ (R10122, EC 1.3.1.10). Catalysed by enoyl-[acyl-carrier protein] reductase I: C2U52_23925.
Step 10: Pimeloyl-[acyl-carrier protein] methyl ester <=> Pimeloyl-[acyl-carrier protein]. Pimeloyl-[acyl-carrier protein] methyl ester + H2O <=> Pimeloyl-[acyl-carrier protein] + Methanol (R09725, EC 3.1.1.85). Catalysed by pimeloyl-[acyl-carrier protein] methyl ester esterase: C2U52_10150.

[Reaction sequence 17]
Step 1: GTP <=> 2,5-Diamino-6-(5-phospho-D-ribosylamino)pyrimidin-4(3H)-one. GTP + 4 H2O <=> Formate + 2,5-Diamino-6-(5-phospho-D-ribosylamino)pyrimidin-4(3H)-one + 2 Orthophosphate (R00425, EC 3.5.4.25). Catalysed by GTP cyclohydrolase II: ribA (C2U52_23990).
Step 2: 2,5-Diamino-6-(5-phospho-D-ribosylamino)pyrimidin-4(3H)-one <=> 5-Amino-6-(5'-phosphoribosylamino)uracil. 2,5-Diamino-6-(5-phospho-D-ribosylamino)pyrimidin-4(3H)-one + H2O <=> 5-Amino-6-(5'-phosphoribosylamino)uracil + Ammonia (R03459, EC 3.5.4.26). Catalysed by diaminohydroxyphosphoribosylaminopyrimidine deaminase / 5-amino-6-(5-phosphoribosylamino)uracil reductase: C2U52_30815.
Step 3: 5-Amino-6-(5'-phosphoribosylamino)uracil <=> 5-Amino-6-(5'-phospho-D-ribitylamino)uracil. 5-Amino-6-(5'-phospho-D-ribitylamino)uracil + NADP+ <=> 5-Amino-6-(5'-phosphoribosylamino)uracil + NADPH + H+ (R03458, EC 1.1.1.193). Catalysed by diaminohydroxyphosphoribosylaminopyrimidine deaminase / 5-amino-6-(5-phosphoribosylamino)uracil reductase: C2U52_30815.
Step 4: 5-Amino-6-(5'-phospho-D-ribitylamino)uracil <=> 5-Amino-6-(1-D-ribitylamino)uracil. 5-Amino-6-(5'-phospho-D-ribitylamino)uracil + H2O <=> 5-Amino-6-(1-D-ribitylamino)uracil + Orthophosphate (R07280, EC 3.1.3.104). Catalysed by FMN hydrolase / 5-amino-6-(5-phospho-D-ribitylamino)uracil phosphatase: C2U52_07080.

The pathway described above: Metabolic pathways - Enterobacteriaceae bacterium ENNIH2
KEGG pathway ebc01100
